Glycerolipid metabolism in an organism or community that the file does not name
Subsystem of ixeh674 (xw685813-arch/ecixeh674), a genome-scale metabolic model of an organism or community that the file does not name. It holds 3 reactions and 6 genes.
The model file names no subsystems; reactions are grouped by the subsystem or pathway that their identifiers have in BiGG, VMH, KEGG or MetaCyc, so a group may be only a fragment of its pathway.

1. Glycerol:NAD+ oxidoreductase, EC 1.1.1.21, 1.1.1.72, 1.1.1.-, 1.1.1.1
   NAD + Glycerol ⇌ NADH + H+ + D-Glyceraldehyde  (cytosol)
   Genes: Ethha_1385 and Ethha_1164

2. D-Glyceraldehyde:NAD+ oxidoreductase, EC 1.2.1.3
   H2O + NAD + D-Glyceraldehyde → NADH + 2 H+ + Glycerate  (cytosol)
   Genes: Ethha_0578 and Ethha_0625

3. glycerol:NAD+ 2-oxidoreductase, EC 1.1.1.6
   NAD + Glycerol ⇌ NADH + H+ + Glycerone  (cytosol)
   Genes: Ethha_1736 and Ethha_1726

Genes: Ethha_0578, Ethha_0625, Ethha_1385, Ethha_1164, Ethha_1736, Ethha_1726